One subsystem of AGORA 1.03 Streptococcus dysgalactiae subsp. dysgalactiae ATCC 27957, a genome-scale metabolic model of Streptococcus dysgalactiae subsp. dysgalactiae ATCC 27957: 15 reactions and 11 genes.

reaction | equation | compartment | EC | gene rule | PMID
NAD Kinase | ATP + NAD+ → ADP + H+ + NADP+ | cytosol | 2.7.1.23 | g.2862.peg.2168 | -
NAD kinase (dTTP) | dTTP + NAD+ → dTDP + H+ + NADP+ | cytosol | 2.7.1.23 | g.2862.peg.2168 | -
NAD Nucleosidase | H2O + NAD+ → ADPribose + H+ + Nicotinamide | cytosol | 3.2.2.5, 3.2.2.6, 3.5.1.- | - | -
nicotinamidase | H2O + Nicotinamide → Nicotinate + Ammonium | cytosol | 3.5.1.19 | g.2862.peg.1802 | -
NAPRTase | H+ + Nicotinate + 5-Phospho-alpha-D-ribose 1-diphosphate → Nicotinate D-ribonucleotide + Diphosphate | cytosol | 2.4.2.11 | g.2862.peg.756 | -
Nicotinate-Nucleotide Adenylyltransferase | ATP + H+ + Nicotinate D-ribonucleotide → Deamino-NAD+ + Diphosphate | cytosol | 2.7.7.1, 2.7.7.18 | 663952.3.peg.345 | -
NAD synthase (nh3) | ATP + Deamino-NAD+ + Ammonium → AMP + H+ + NAD+ + Diphosphate | cytosol | 6.3.1.5, 6.3.5.1 | 663952.3.peg.1715 | -
NAD Synthase (Glutamine-Hydrolysing) | ATP + Deamino-NAD+ + L-glutamine + H2O → AMP + L-glutamate(1-) + H+ + NAD+ + Diphosphate | cytosol | 6.3.5.1 | - | -
Nicotinate-nucleotide dimethylbenzimidazole phosphoribosyltransferase | 5,6-Dimethylbenzimidazole + Nicotinate D-ribonucleotide → N1-(5-Phospho-alpha-D-ribosyl)-5,6-dimethylbenzimidazole + H+ + Nicotinate | cytosol | 2.4.2.21 | unknown gene | -
nucleotide phosphatase | H+ + Nicotinate + alpha-D-Ribose 1-phosphate ⇌ Nicotinate D-ribonucleoside + phosphate | cytosol | 2.4.2.1 | g.2862.peg.640 or g.2862.peg.974 | -
Nicotinate D-Ribonucleotide Phosphohydrolase | H2O + Nicotinate D-ribonucleotide → Nicotinate D-ribonucleoside + phosphate | cytosol | 3.1.3.-, 3.1.3.5 | g.2862.peg.2202 | -
Purine-Nucleoside Phosphorylase | phosphate + N-Ribosylnicotinamide ⇌ H+ + Nicotinamide + alpha-D-Ribose 1-phosphate | cytosol | 2.4.2, 2.4.2.1 | g.2862.peg.974 or g.2862.peg.640 | -
nicotinamide-nucleotide adenylyltransferase | ATP + H+ + NMN → NAD+ + Diphosphate | cytosol | 2.7.7.1, 2.7.7.18 | g.2862.peg.1600 | -
NMN phosphatase | ADP + H+ + NMN → ATP + N-Ribosylnicotinamide | cytosol | - | g.2862.peg.679 | -
Nicotinate-Nucleotide Diphosphorylase (Carboxylating) | 2 H+ + 5-Phospho-alpha-D-ribose 1-diphosphate + quinolinate(2-) → CO2 + Nicotinate D-ribonucleotide + Diphosphate | cytosol | 2.4.2.19 | g.2862.peg.2063 | -

Subsystem: NAD metabolism